EMBL GEMs Bacillus andreraoultii, a genome-scale metabolic model of Bacillus andreraoultii: subsystems with one or two reactions
The model file names no subsystems; reactions are grouped by the subsystem or pathway that their identifiers have in BiGG, VMH, KEGG or MetaCyc, so a group may be only a fragment of its pathway.

- 2-Oxoglutarate + H+ + Isochorismate -> 2-Succinyl-6-hydroxy-2,4-cyclohexadiene-1-carboxylate + CO2 + Pyruvate in the cytosol. 2 succinyl 6 hydroxy 2 4 cyclohexadiene 1 carboxylate synthase (EC 2.2.1.9, 2.5.1.64, 4.1.1.71), encoded by WP_033826489.1.
Subsystem: Ubiquinone and other terpenoid-quinone biosynthesis

- Coenzyme A + 3-Oxoadipyl-CoA -> Acetyl-CoA + Succinyl-CoA in the cytosol. 3-oxoadipyl-CoA thiolase (EC 2.3.1.174), encoded by WP_033828140.1 or WP_033829690.1.
Subsystem: Benzoate degradation

- 4-Aminobutanal + H2O + Nicotinamide adenine dinucleotide phosphate -> 4-Aminobutanoate + 2 H+ + Nicotinamide adenine dinucleotide phosphate - reduced in the cytosol. 4-Aminobutyraldehyde:NAD+ oxidoreductase (EC 1.2.1.3), encoded by WP_033826511.1.
Subsystem: Urea cycle and metabolism of amino groups

- Acyl carrier protein + H2O -> Apoprotein + H+ + Pantetheine 4'-phosphate in the cytosol. [acyl-carrier-protein] phosphodiesterase (EC 3.1.4.14), encoded by WP_033827096.1 or WP_082195254.1.
Subsystem: Vitamins & Cofactor Biosynthesis

- Coenzyme A + H2O -> 2 H+ + Pantetheine 4'-phosphate + Adenosine 3',5'-bisphosphate in the cytosol. Acyl Carrier Protein Synthase (EC 3.6.1.-), encoded by WP_033828734.1.
- D-4'-Phosphopantothenate + CTP + L-Cysteine -> N-((R)-4-Phosphopantothenoyl)-L-cysteine + CDP + H+ + Phosphate in the cytosol. Phosphopantothenate-cysteine ligase (EC 6.3.2.5), encoded by WP_033829272.1.
Subsystem: Vitamins and Cofactor Biosynthesis

- ATP + Coenzyme A + Propionate (n-C3:0) -> AMP + Propanoyl-CoA + Diphosphate in the cytosol. Acetyl-CoA synthase (propionate) (EC 6.2.1.17), encoded by WP_033828154.1 or WP_033828971.1.
- ATP + Bicarbonate + Propanoyl-CoA -> ADP + H+ + (S)-Methylmalonyl-CoA + Phosphate in the cytosol. Propionyl-CoA carboxylase (EC 6.4.1.3), encoded by WP_033828633.1 or WP_033829316.1.
Subsystem: Propanoate metabolism

- Coenzyme A + Nicotinamide adenine dinucleotide + R Acetoin -> Acetaldehyde + Acetyl-CoA + H+ + Nicotinamide adenine dinucleotide - reduced in the cytosol. Acetoin dehydrogenase, encoded by WP_033828151.1 and WP_033828152.1 and WP_033828153.1.
Subsystem: Alternate Carbon, Butanediol Metabolism

- Acetyl phosphate + H2O -> Acetate + H+ + Phosphate in the cytosol. Acylphosphatase (2) (EC 3.6.1.7), encoded by WP_033827788.1.
Subsystem: Pyruvate Met

- DAMP + DATP <-> 2 DADP in the cytosol. Adenylate kinase (d form), encoded by WP_033827268.1.
- ATP + H+ + Sulfate -> Adenosine 5'-phosphosulfate + Diphosphate in the cytosol. Sulfate adenylyltransferase (EC 2.7.7.4), encoded by WP_033828897.1 or WP_033829631.1.
Subsystem: Nucleotides

- 5-amino-1-(5-phospho-D-ribosyl)imidazole + ATP + CO2 + H2O -> 5-amino-1-(5-phospho-D-ribosyl)imidazole-4-carboxylate + ADP + 2 H+ + Phosphate in the cytosol. Phosphoribosylaminoimidazole carboxylase  ATP dependent, encoded by WP_033826841.1 and WP_033826842.1.
Subsystem: Purine metabolism (De novo)

- L-Alanine + H2O + Nicotinamide adenine dinucleotide -> H+ + Nicotinamide adenine dinucleotide - reduced + Ammonium + Pyruvate in the cytosol. L-alanine dehydrogenase (EC 1.4.1.1), encoded by WP_033829457.1.
- N2-Acetyl-L-ornithine + L-Glutamate <-> N-Acetyl-L-glutamate + Ornithine in the cytosol. Ornithine transacetylase (EC 2.3.1.35), encoded by WP_033827410.1 or WP_042337569.1.
Subsystem: Amino Acid Metabolism

- 2-Oxoglutarate + D-Alanine <-> D-Glutamate + Pyruvate in the cytosol. D-alanine transaminase (EC 2.6.1.21), encoded by WP_033828113.1.
Subsystem: Stickland Reaction

- D-Glyceraldehyde + H+ + Nicotinamide adenine dinucleotide phosphate - reduced -> Glycerol + Nicotinamide adenine dinucleotide phosphate in the cytosol. Alcohol dehydrogenase  glycerol  NADP (EC 1.1.1.72), encoded by WP_033828488.1 or WP_082195267.1.
- D-Glyceraldehyde + H2O + Nicotinamide adenine dinucleotide -> (R)-Glycerate + 2 H+ + Nicotinamide adenine dinucleotide - reduced in the cytosol. D-Glyceraldehyde dehydrogenase (EC 1.2.1.3), encoded by WP_033826511.1 or WP_033828483.1 or WP_033829497.1.
Subsystem: Glycerolipid metabolism

- Formaldehyde + H2O + Nicotinamide adenine dinucleotide -> Formate + 2 H+ + Nicotinamide adenine dinucleotide - reduced in the cytosol. Aldehyde dehydrogenase  formaldehyde  NAD (EC 1.2.1.46), encoded by WP_033829497.1.
Subsystem: Redox Metabolism

- Chorismate + Ammonium -> Anthranilate + H+ + H2O + Pyruvate in the cytosol. Anthranilate synthase 2 (EC 4.1.3.27), encoded by WP_033826471.1 and WP_050632154.1.
Subsystem: Phenylalanine, tyrosine and tryptophan biosynthesis

- Ornithine [cytosol] + L-Arginine [extracellular space] <-> L-Arginine [cytosol] + Ornithine [extracellular space]. Arginine/ornithine antiporter, encoded by WP_033828163.1.
Subsystem: ARG transport

- Betaine aldehyde + H2O + Nicotinamide adenine dinucleotide -> Glycine betaine + 2 H+ + Nicotinamide adenine dinucleotide - reduced in the cytosol. Betaine-aldehyde dehydrogenase (EC 1.2.1.8), encoded by WP_033828483.1.
- Glycine + H+ + Lipoylprotein -> CO2 + S Aminomethyldihydrolipoylprotein in the cytosol. Glycine-cleavage complex (EC 1.4.4.2), encoded by WP_033828433.1 and WP_033828434.1.
Subsystem: Glycine, serine and threonine metabolism

- Betaine aldehyde + H2O + Nicotinamide adenine dinucleotide phosphate -> Glycine betaine + 2 H+ + Nicotinamide adenine dinucleotide phosphate - reduced in the cytosol. Betaine-aldehyde dehydrogenase (EC 1.2.1.8), encoded by WP_033828483.1.
- H2O + Choline sulfate -> Choline + H+ + Sulfate in the cytosol. CHOLINE-SULFATASE-RXN (EC 3.1.6.6), no gene assigned.
Subsystem: Alternate Carbon and Nitrogen source, Amines and Polyamines Metabolism

- Dethiobiotin + 2 Sulfur -> Biotin + H+ + Hydrogen sulfide in the cytosol. Biotin synthase (EC 2.8.1.6), encoded by WP_033828106.1.
Subsystem: Coenzymes and prosthetic groups

- Choline + Nicotinamide adenine dinucleotide -> Betaine aldehyde + H+ + Nicotinamide adenine dinucleotide - reduced in the cytosol. Choline dehydrogenase (EC 1.1.1.1), encoded by WP_033828308.1.
- D-Alanine + H2O + O2 -> Hydrogen peroxide + Ammonium + Pyruvate in the cytosol. D amino acid oxidase (EC 1.4.3.3), encoded by WP_033827053.1.
Subsystem: Other Amino Acid Metabolism

- ATP + Deoxyadenosine -> ADP + DAMP + H+ in the cytosol. Deoxyadenosine kinase (EC 2.7.1.76), encoded by WP_042337668.1.
- ATP + IDP -> ADP + ITP in the cytosol. Nucleoside diphosphate kinase  ATPIDP (EC 2.7.4.6), encoded by WP_033828549.1.
Subsystem: Purine metabolism

- GTP + 3 H2O -> Formate + 2 H+ + Diphosphate + 2 5 Diamino 6 hydroxy 4 5 phosphoribosylamino pyrimidine in the cytosol. GTP cyclohydrolase II, encoded by WP_033827816.1.
- H+ + H2O + 2 5 Diamino 6 hydroxy 4 5 phosphoribosylamino pyrimidine -> 5-Amino-6-(5'-phosphoribosylamino)uracil + Ammonium in the cytosol. Diaminohydroxyphosphoribosylaminopyrimidine deaminase, encoded by WP_033827818.1.
Subsystem: Riboflavin metabolism

- ATP + 8 Coenzyme A + 6 Flavin adenine dinucleotide oxidized + 7 H2O + Hexadecenoate (n-C16:1) + 7 Nicotinamide adenine dinucleotide -> 8 Acetyl-CoA + AMP + 6 Flavin adenine dinucleotide reduced + 7 H+ + 7 Nicotinamide adenine dinucleotide - reduced + Diphosphate in the cytosol. FAO11, no gene assigned.
- 3 H+ + Malonyl-CoA + 2 Nicotinamide adenine dinucleotide phosphate - reduced + Octadecanoate (n-C18:0) -> CO2 + Coenzyme A + H2O + 2 Nicotinamide adenine dinucleotide phosphate + Arachidic acid in the cytosol. FAS200, no gene assigned.
Subsystem: Fatty Acid Metabolism

- D-Fructose 1-phosphate <-> Dihydroxyacetone phosphate + D-Glyceraldehyde in the cytosol. D Fructose 1 phosphate D glyceraldehyde 3 phosphate lyase (EC 4.1.2.13), encoded by WP_033827493.1.
Subsystem: Fructose and mannose metabolism

- 2 Fe3+ [extracellular space] + Ubiquinol [cytosol] -> 2 Fe2+ [extracellular space] + 2 H+ [extracellular space] + Ubiquinone [cytosol]. Quinon:iron(III) oxidoreductase, no gene assigned.
Subsystem: Energy Metabolism

- 5,6,7,8-Tetrahydrofolate + S Aminomethyldihydrolipoylprotein -> 5,10-Methylenetetrahydrofolate + Ammonium + Dihydrolipolprotein in the cytosol. Glycine cleavage complex (EC 2.1.2.10), encoded by WP_033828432.1 or (WP_033827939.1 and WP_033828432.1).
Subsystem: One carbon pool by folate

- D-Glucarate [extracellular space] + H+ [extracellular space] <-> D-Glucarate [cytosol] + H+ [cytosol]. D-glucarate transport via proton symport, reversible, no gene assigned.
- H+ [extracellular space] + Phenylpropanoate [extracellular space] <-> H+ [cytosol] + Phenylpropanoate [cytosol]. 3-phenylpropionate transport via proton symport, reversible, encoded by WP_033826904.1.
Subsystem: Putative Transporters

- 3 H2O + Beta-1,3/1,4-glucan (Barley, n=4, Glc beta1->3,4 Glc) -> 4 D-Glucose in the cytosol. Glucan hydrolysis by beta-1,4- and beta-1,3 glucosidase, encoded by WP_033826527.1.
- 5 H2O + Beta-1,3/1,4-glucan (Barley, n=6, Glc beta1->3,4 Glc) -> 6 D-Glucose in the cytosol. Glucan hydrolysis by beta-1,4- and beta-1,3 glucosidase, encoded by WP_033826527.1.
Subsystem: Glucan Metabolism

- Potassium [cytosol] + H+ [extracellular space] -> H+ [cytosol] + Potassium [extracellular space]. Potassium transport out via proton antiport, encoded by WP_033828020.1 or WP_033828021.1 or WP_033828022.1 or WP_033828023.1 or WP_033828025.1 or WP_033828073.1.
Subsystem: Channel-type facilitator

- H2O + Laminaribiose -> 2 D-Glucose in the cytosol. Laminaribiase, encoded by WP_033826527.1.
Subsystem: Laminarine Metabolism

- D-Glucose 6-phosphate -> 1D-myo-Inositol 1-phosphate in the cytosol. Myo Inositol 1 phosphate synthase (EC 5.5.1.4), no gene assigned.
Subsystem: Inositol phosphate metabolism

- Coenzyme A + Nicotinamide adenine dinucleotide + Propanal <-> H+ + Nicotinamide adenine dinucleotide - reduced + Propanoyl-CoA in the cytosol. Methylmalonate-semialdehyde dehydrogenase (propanol) (EC 1.2.1.87), no gene assigned.
Subsystem: 1 2 Propanediol Catabolism

- H+ + 5,10-Methylenetetrahydrofolate + 2 Nicotinamide adenine dinucleotide - reduced + Ferredoxin (oxidized form 4:2) <-> 5-Methyltetrahydrofolate + 2 Nicotinamide adenine dinucleotide + Ferredoxin (reduced form 4:2) in the cytosol. 5,10-methylenetetrahydrofolate reductase (Ferredoxin) Electron bifurcating, no gene assigned.
Subsystem: Wood Ljungadhl Pathway

- H+ + Nicotinate + 5-Phospho-alpha-D-ribose 1-diphosphate -> Nicotinate D-ribonucleotide + Diphosphate in the cytosol. NAPRTase (EC 2.4.2.11), encoded by WP_033827044.1.
Subsystem: Nicotinate and nicotinamide metabolism

- ATP + H2O -> ADP + H+ + Phosphate in the cytosol. Nucleoside-triphosphatase (ATP) (EC 3.6.4.9), encoded by WP_033826392.1 or WP_033828368.1 or WP_033829266.1.
- ATP + H2O -> ADP + H+ + Phosphate in the cytosol. ATP maintenance requirement (EC 3.6.1.15, 3.6.1.3, 3.6.1.5), spontaneous (no gene).
Subsystem: Biomass and maintenance functions

- ATP + Phosphate + Pyruvate -> AMP + H+ + Phosphoenolpyruvate + Diphosphate in the cytosol. Pyruvate,phosphate dikinase. (EC 2.7.9.1), encoded by WP_033826838.1.
Subsystem: Central Metabolism

- ATP [cytosol] + H2O [cytosol] + Raffinose [extracellular space] -> ADP [cytosol] + H+ [cytosol] + Phosphate [cytosol] + Raffinose [cytosol]. Raffinose transport via ABC system (import), no gene assigned.
- ATP [cytosol] + H2O [cytosol] + L-Threonine [extracellular space] -> ADP [cytosol] + H+ [cytosol] + Phosphate [cytosol] + L-Threonine [cytosol]. L-threonine transport via ABC system, encoded by WP_033827979.1 and WP_033827980.1 and WP_033827982.1 and WP_033827983.1 and WP_033827984.1.
Subsystem: ATP-driven transport

- H2O + Raffinose -> D-Fructose + Melibiose in the cytosol. Raffinose hydrolyzing enzyme (EC 3.2.1.26), encoded by WP_033827919.1 or WP_033829707.1.
Subsystem: Raffinose Metabolism

- H2O + Raffinose -> D-Fructose + Melibiose in the periplasm. Raffinose hydrolase (EC 3.2.1.26), encoded by WP_033827919.1.
Subsystem: Alternate Carbon source

- ATP + D-Ribulose -> ADP + H+ + D-Ribulose 5-phosphate in the cytosol. RBK Dr (EC 2.7.1.16, 2.7.1.47), encoded by WP_033826996.1.
Subsystem: Pentose and glucuronate interconversions

- Pyruvate + L-Serine <-> L-Alanine + Hydroxypyruvate in the cytosol. Serine-pyruvate aminotransferase (EC 2.6.1.51), encoded by WP_033827098.1.
Subsystem: Alanine, aspartate and glutamate metabolism

- H+ + Nicotinamide adenine dinucleotide phosphate - reduced + Succinyl-CoA <-> Coenzyme A + Nicotinamide adenine dinucleotide phosphate + Succinic semialdehyde in the cytosol. Succinyl-coA reductase (NADPH) (EC 1.2.1.76), encoded by WP_033828580.1.
Subsystem: Oxidoreduction of electron transfer metabolites

- DTDP-L-rhamnose + Nicotinamide adenine dinucleotide phosphate <-> DTDP-4-dehydro-6-deoxy-L-mannose + H+ + Nicotinamide adenine dinucleotide phosphate - reduced in the cytosol. DTDP-4-dehydrorhamnose reductase (EC 1.1.1.133), no gene assigned.
Subsystem: Lipopolysaccharide biosynthesis

- Hydrogen peroxide + Reduced thioredoxin -> 2 H2O + Oxidized thioredoxin in the cytosol. Hydrogen peroxide reductase (thioredoxin) (EC 1.11.1.16), encoded by (WP_033826414.1 and WP_033828254.1) or (WP_033827426.1 and WP_075047830.1).
Subsystem: Cofactor and Prosthetic Group Metabolism

- H2O + Thiamin -> 4-Amino-5-hydroxymethyl-2-methylpyrimidine + 4-Methyl-5-(2-hydroxyethyl)-thiazole + H+ in the cytosol. Thiaminase (EC 3.5.99.2), encoded by WP_033827083.1.
Subsystem: Thiamine metabolism

- H2O + UDP-N-acetyl-D-glucosamine -> N-Acetyl-D-mannosamine + H+ + UDP in the cytosol. UDP-N-acetyl-D-glucosamine 2-epimerase (Hydrolysis) (EC 5.1.3.7), encoded by WP_033827512.1 or WP_033829521.1.
Subsystem: Aminosugar metabolism

- 2 H2O + Xylotriose <-> 3 D-Xylose in the cytosol. Exo-xylosidase, encoded by WP_033826527.1.
- H2O + Xylobiose <-> 2 D-Xylose in the cytosol. Exo-xylosidase, encoded by WP_033826527.1.
Subsystem: Xylan Metabolism